One subsystem of Path2Models BMID000000142736, a genome-scale metabolic model of Mycoplasma hyorhinis (strain MCLD): 4 reactions and 2 genes.
The model assigns no subsystems; reactions are grouped by the KEGG pathway of their KEGG reaction, so a group may be only a fragment of its pathway. Arrows are two-way because the pipeline did not curate directions.

- L-glutamine zwitterion + beta-D-fructofuranose 6-phosphate(2-) ⇌ 2-ammonio-2-deoxy-D-glucopyranose 6-phosphate(1-) + L-glutamate in the intracellular. L-glutamine:D-fructose-6-phosphate isomerase (deaminating) (EC 2.6.1.16), encoded by SRH_02880.
- H2O + ATP + L-glutamine zwitterion + L-aspartate(1-) ⇌ H(+) + diphosphate(3-) + AMP + L-asparagine zwitterion + L-glutamate in the intracellular. L-aspartate:L-glutamine amido-ligase (AMP-forming) (EC 6.3.5.4), encoded by SRH_01455.
- H(+) + diphosphate(3-) + AMP + L-asparagine zwitterion ⇌ NH4(+) + ATP + L-aspartate(1-) in the intracellular. L-aspartate:ammonia ligase (AMP-forming) (EC 6.3.1.1, 6.3.5.4), encoded by SRH_01455.
- NH4(+) + L-aspartate(1-) ⇌ L-asparagine zwitterion + H2O in the intracellular. L-Asparagine amidohydrolase (EC 3.5.1.1, 3.5.1.38, 3.5.5.4), encoded by SRH_01455.

Genes: SRH_01455, SRH_02880

Subsystem: Alanine, aspartate and glutamate metabolism